Fatty acid elongation in Levilactobacillus brevis
Subsystem of Lactobacillus brevis strain HF01 (Tjmoutinho/Lactobacillus), a genome-scale metabolic model of Levilactobacillus brevis. It holds 13 reactions and 2 genes.
The model file names no subsystems; reactions are grouped by the subsystem or pathway that their identifiers have in BiGG, VMH, KEGG or MetaCyc, so a group may be only a fragment of its pathway.

1. (S)-3-Hydroxyhexadecanoyl-CoA:NAD+ oxidoreductase (rxn03239_c), EC 1.1.1.211, 1.1.1.35
   NAD + (S)-3-Hydroxyhexadecanoyl-CoA ⇌ NADH + H+ + 3-Oxopalmitoyl-CoA  (cytosol)
   Genes: 1580_._131_._peg_._1380 or 1580_._131_._peg_._1380

2. myristoyl-CoA:acetylCoA C-myristoyltransferase (rxn02804_c), EC 2.3.1.155, 2.3.1.16
   Acetyl-CoA + Myristoyl-CoA ⇌ CoA + 3-Oxopalmitoyl-CoA  (cytosol)
   Genes: 1580_._131_._peg_._1256

3. Hexanoyl-CoA:acetyl-CoA C-acyltransferase (rxn03248_c), EC 2.3.1.16
   Acetyl-CoA + Hexanoyl-CoA ⇌ CoA + 3-Oxooctanoyl-CoA  (cytosol)
   Genes: 1580_._131_._peg_._1256

4. (S)-Hydroxyoctanoyl-CoA:NAD+ oxidoreductase (rxn03246_c), EC 1.1.1.211, 1.1.1.35
   NAD + (S)-Hydroxyoctanoyl-CoA ⇌ NADH + H+ + 3-Oxooctanoyl-CoA  (cytosol)
   Genes: 1580_._131_._peg_._1380 or 1580_._131_._peg_._1380

5. (S)-3-Hydroxytetradecanoyl-CoA:NAD+ oxidoreductase (rxn06777_c), EC 1.1.1.211, 1.1.1.35
   NAD + (S)-3-Hydroxytetradecanoyl-CoA ⇌ NADH + H+ + 3-Oxotetradecanoyl-CoA  (cytosol)
   Genes: 1580_._131_._peg_._1380 or 1580_._131_._peg_._1380

6. Lauroyl-CoA:acetyl-CoA C-acyltransferase (rxn06510_c), EC 2.3.1.16
   Acetyl-CoA + Lauroyl-CoA ⇌ CoA + 3-Oxotetradecanoyl-CoA  (cytosol)
   Genes: 1580_._131_._peg_._1256

7. (S)-Hydroxydecanoyl-CoA:NAD+ oxidoreductase (rxn03244_c), EC 1.1.1.211, 1.1.1.35
   NAD + (S)-Hydroxydecanoyl-CoA ⇌ NADH + H+ + 3-Oxodecanoyl-CoA  (cytosol)
   Genes: 1580_._131_._peg_._1380 or 1580_._131_._peg_._1380

8. Octanoyl-CoA:acetyl-CoA C-acyltransferase (rxn02680_c), EC 2.3.1.16
   Acetyl-CoA + Octanoyl-CoA ⇌ CoA + 3-Oxodecanoyl-CoA  (cytosol)
   Genes: 1580_._131_._peg_._1256

9. Decanoyl-CoA:acetyl-CoA C-acyltransferase (rxn03243_c), EC 2.3.1.16
   Acetyl-CoA + Decanoyl-CoA ⇌ CoA + 3-Oxododecanoyl-CoA  (cytosol)
   Genes: 1580_._131_._peg_._1256

10. (S)-3-Hydroxydodecanoyl-CoA:NAD+ oxidoreductase (rxn03242_c), EC 1.1.1.211, 1.1.1.35
   NAD + (S)-3-Hydroxydodecanoyl-CoA ⇌ NADH + H+ + 3-Oxododecanoyl-CoA  (cytosol)
   Genes: 1580_._131_._peg_._1380 or 1580_._131_._peg_._1380

11. (3S)-3-Hydroxyacyl-CoA:NAD+ oxidoreductase (rxn06037_c), EC 1.1.1.-, 1.1.1.211, 1.1.1.35
   NAD + (S)-3-Hydroxyacyl-CoA ⇌ NADH + H+ + 3-Oxoacyl-CoA  (cytosol)
   Genes: 1580_._131_._peg_._1380

12. (S)-Hydroxyhexanoyl-CoA:NAD+ oxidoreductase (rxn03249_c), EC 1.1.1.211, 1.1.1.35
   NAD + (S)-Hydroxyhexanoyl-CoA ⇌ NADH + H+ + 3-Oxohexanoyl-CoA  (cytosol)
   Genes: 1580_._131_._peg_._1380 or 1580_._131_._peg_._1380

13. butanoyl-CoA:acetyl-CoA C-butanoyltransferase (rxn00874_c), EC 2.3.1.16, 2.3.1.9
   Acetyl-CoA + Butyryl-CoA ⇌ CoA + 3-Oxohexanoyl-CoA  (cytosol)
   Genes: 1580_._131_._peg_._1256 or 1580_._131_._peg_._1256

Genes: 1580_._131_._peg_._1380, 1580_._131_._peg_._1256